fatty acid salvage in an organism or community that the file does not name
Subsystem of GCA_042849935.1 (dienerlab/2026_strain_course), a genome-scale metabolic model of an organism or community that the file does not name. It holds 43 reactions and 5 genes.

- 2 H+ + FAD + Propionyl-CoA => Acrylyl-CoA + FADH2 in the cytosol. Propanoyl-CoA:(acceptor) 2,3-oxidoreductase (EC 1.3.8.1), encoded by BAABZL010000001_1_3655 or BAABZL010000001_1_4395 or BAABZL010000001_1_557.
- ATP + CoA + Butyrate => PPi + H+ + AMP + Butyryl-CoA in the cytosol. Butanoate:CoA ligase (AMP-forming) (EC 6.2.1.2, 6.2.1.3), encoded by BAABZL010000001_1_4392 or BAABZL010000001_1_556.
- ATP + CoA + Palmitate => PPi + H+ + AMP + Palmitoyl-CoA in the cytosol. Palmitate:CoA ligase (AMP-forming) (EC 6.2.1.2, 6.2.1.3), encoded by BAABZL010000001_1_4392 or BAABZL010000001_1_556.
- H+ + FAD + Palmitoyl-CoA => FADH2 + (2E)-Hexadecenoyl-CoA in the cytosol. Palmitoyl-CoA:oxygen 2-oxidoreductase (EC 1.3.8.7), encoded by BAABZL010000001_1_3655 or BAABZL010000001_1_4395 or BAABZL010000001_1_557.
- H+ + FAD + Isovaleryl-CoA => FADH2 + Dimethylacryloyl-CoA in the cytosol. 3-Methylbutanoyl-CoA:(acceptor) 2,3-oxidoreductase (EC 1.3.8.4), encoded by BAABZL010000001_1_3655 or BAABZL010000001_1_4395 or BAABZL010000001_1_557.
- ATP + CoA + fa1 => PPi + AMP + fa1coa in the cytosol. FACOAL140(ISO) (EC 6.2.1.2, 6.2.1.3), encoded by BAABZL010000001_1_4392 or BAABZL010000001_1_556.
- ATP + CoA + fa4 => PPi + AMP + fa4coa in the cytosol. FACOAL150(anteiso) (EC 6.2.1.2, 6.2.1.3), encoded by BAABZL010000001_1_4392 or BAABZL010000001_1_556.
- ATP + CoA + fa3 => PPi + AMP + fa3coa in the cytosol. FACOAL150(ISO) (EC 6.2.1.2, 6.2.1.3), encoded by BAABZL010000001_1_4392 or BAABZL010000001_1_556.
- ATP + CoA + fa6 => PPi + AMP + fa6coa in the cytosol. FACOAL160(ISO) (EC 6.2.1.2, 6.2.1.3), encoded by BAABZL010000001_1_4392 or BAABZL010000001_1_556.
- ATP + CoA + fa12 => PPi + AMP + fa12coa in the cytosol. FACOAL170(anteiso) (EC 6.2.1.2, 6.2.1.3), encoded by BAABZL010000001_1_4392 or BAABZL010000001_1_556.
- ATP + CoA + fa11 => PPi + AMP + fa11coa in the cytosol. FACOAL170(ISO) (EC 6.2.1.2, 6.2.1.3), encoded by BAABZL010000001_1_4392 or BAABZL010000001_1_556.
- ATP + CoA + Myristic acid => PPi + H+ + AMP + Myristoyl-CoA in the cytosol. acyl-coenzyme A ligase (EC 6.2.1.2, 6.2.1.3), encoded by BAABZL010000001_1_4392 or BAABZL010000001_1_556.
- H+ + FAD + Myristoyl-CoA <=> FADH2 + (2E)-Tetradecenoyl-CoA in the cytosol. Tetradecanoyl-CoA:(acceptor) 2,3-oxidoreductase (EC 1.3.8.7), encoded by BAABZL010000001_1_3655 or BAABZL010000001_1_4395 or BAABZL010000001_1_557.
- 2 H+ + Propionyl-CoA + Electron-transferring flavoprotein => Acrylyl-CoA + Reduced electron-transferring flavoprotein in the cytosol. Propanoyl-CoA:(acceptor) 2,3-oxidoreductase (EC 1.3.8.7), encoded by BAABZL010000001_1_3655 or BAABZL010000001_1_4395 or BAABZL010000001_1_557.
- ATP [cytosol] + CoA [cytosol] + H+ [extracellular space] + Decanoate [extracellular space] => PPi [cytosol] + 2 H+ [cytosol] + AMP [cytosol] + Decanoyl-CoA [cytosol]. fatty-acid-CoA ligase (decanoate transport via vectoral Co-A coupling) (EC 6.2.1.2, 6.2.1.3), encoded by BAABZL010000001_1_4392 or BAABZL010000001_1_556.
- H+ + FAD + Decanoyl-CoA <=> FADH2 + (2E)-Decenoyl-CoA in the cytosol. Decanoyl-CoA:(acceptor) 2,3-oxidoreductase (EC 1.3.8.7), encoded by BAABZL010000001_1_3655 or BAABZL010000001_1_4395 or BAABZL010000001_1_557.
- ATP [cytosol] + CoA [cytosol] + H+ [extracellular space] + ddca [extracellular space] => PPi [cytosol] + 2 H+ [cytosol] + AMP [cytosol] + Lauroyl-CoA [cytosol]. fatty-acid-CoA ligase (dodecanoate transport via vectoral Co-A coupling) (EC 6.2.1.2, 6.2.1.3), encoded by BAABZL010000001_1_4392 or BAABZL010000001_1_556.
- H+ + FAD + Lauroyl-CoA <=> FADH2 + (2E)-Dodecenoyl-CoA in the cytosol. Lauroyl-CoA:(acceptor) 2,3-oxidoreductase (EC 1.3.8.7), encoded by BAABZL010000001_1_3655 or BAABZL010000001_1_4395 or BAABZL010000001_1_557.
- ATP [cytosol] + CoA [cytosol] + H+ [extracellular space] + Myristic acid [extracellular space] => PPi [cytosol] + 2 H+ [cytosol] + AMP [cytosol] + Myristoyl-CoA [cytosol]. fatty-acid-CoA ligase (tetradecanoate transport via vectoral Co-A coupling) (EC 6.2.1.2, 6.2.1.3), encoded by BAABZL010000001_1_4392 or BAABZL010000001_1_556.
- ATP [cytosol] + CoA [cytosol] + H+ [extracellular space] + tetradecenoate [extracellular space] => PPi [cytosol] + H+ [cytosol] + AMP [cytosol] + Tetradecenoyl-CoA [cytosol]. fatty-acid-CoA ligase (tetradecenoate transport via vectoral Co-A coupling) (EC 6.2.1.2, 6.2.1.3), encoded by BAABZL010000001_1_4392 or BAABZL010000001_1_556.
- ATP [cytosol] + CoA [cytosol] + H+ [extracellular space] + Palmitate [extracellular space] => PPi [cytosol] + 2 H+ [cytosol] + AMP [cytosol] + Palmitoyl-CoA [cytosol]. fatty-acid-CoA ligase (hexadecanoate transport via vectoral Co-A coupling) (EC 6.2.1.2, 6.2.1.3), encoded by BAABZL010000001_1_4392 or BAABZL010000001_1_556.
- ATP [cytosol] + CoA [cytosol] + H+ [extracellular space] + hexadecenoate [extracellular space] => PPi [cytosol] + H+ [cytosol] + AMP [cytosol] + Hexadecenoyl-CoA [cytosol]. fatty-acid-CoA ligase (hexadecenoate transport via vectoral Co-A coupling) (EC 6.2.1.2, 6.2.1.3), encoded by BAABZL010000001_1_4392 or BAABZL010000001_1_556.
- ATP [cytosol] + CoA [cytosol] + H+ [extracellular space] + ocdca [extracellular space] => PPi [cytosol] + 2 H+ [cytosol] + AMP [cytosol] + strcoa [cytosol]. fatty-acid-CoA ligase (octadecanoate transport via vectoral Co-A coupling) (EC 6.2.1.2, 6.2.1.3), encoded by BAABZL010000001_1_4392 or BAABZL010000001_1_556.
- 2 H+ + FAD + strcoa => FADH2 + (2E)-Octadecenoyl-CoA in the cytosol. acyl-CoA dehydrogenase (octadecanoyl-CoA) (EC 1.3.8.7), encoded by BAABZL010000001_1_3655 or BAABZL010000001_1_4395 or BAABZL010000001_1_557.
- ATP [cytosol] + CoA [cytosol] + H+ [extracellular space] + octadecenoate [extracellular space] => PPi [cytosol] + H+ [cytosol] + AMP [cytosol] + Octadecenoyl-CoA [cytosol]. fatty-acid-CoA ligase (octadecenoate transport via vectoral Co-A coupling) (EC 6.2.1.2, 6.2.1.3), encoded by BAABZL010000001_1_4392 or BAABZL010000001_1_556.
- ATP [cytosol] + CoA [cytosol] + H+ [extracellular space] + Hexanoate [extracellular space] => PPi [cytosol] + 2 H+ [cytosol] + AMP [cytosol] + Hexanoyl-CoA [cytosol]. fatty-acid-CoA ligase (hexanoate transport via vectoral Co-A coupling) (EC 6.2.1.2, 6.2.1.3), encoded by BAABZL010000001_1_4392 or BAABZL010000001_1_556.
- H+ + FAD + Hexanoyl-CoA <=> FADH2 + (2E)-Hexenoyl-CoA in the cytosol. Hexanoyl-CoA:(acceptor) 2,3-oxidoreductase (EC 1.3.8.1), encoded by BAABZL010000001_1_3655 or BAABZL010000001_1_4395 or BAABZL010000001_1_557.
- ATP [cytosol] + CoA [cytosol] + H+ [extracellular space] + octanoate [extracellular space] => PPi [cytosol] + 2 H+ [cytosol] + AMP [cytosol] + Octanoyl-CoA [cytosol]. fatty-acid-CoA ligase (octanoate transport via vectoral Co-A coupling) (EC 6.2.1.2, 6.2.1.3), encoded by BAABZL010000001_1_4392 or BAABZL010000001_1_556.
- H+ + FAD + Octanoyl-CoA <=> FADH2 + (2E)-Octenoyl-CoA in the cytosol. Octanoyl-CoA:oxygen 2-oxidoreductase (EC 1.3.8.7), encoded by BAABZL010000001_1_3655 or BAABZL010000001_1_4395 or BAABZL010000001_1_557.
- ATP + CoA + octanoate => PPi + H+ + AMP + Octanoyl-CoA in the cytosol. octanoyl-CoA ligase (EC 6.2.1.2, 6.2.1.3), encoded by BAABZL010000001_1_4392 or BAABZL010000001_1_556.
- ATP + CoA + octadecynoate => PPi + AMP + Octadecynoyl-CoA in the cytosol. fatty-acid--CoA ligase (octadecynoate) (EC 6.2.1.2, 6.2.1.3), encoded by BAABZL010000001_1_4392 or BAABZL010000001_1_556.
- ATP + CoA + ocdca => PPi + H+ + AMP + strcoa in the cytosol. acyl-coenzyme A ligase (EC 6.2.1.2, 6.2.1.3), encoded by BAABZL010000001_1_4392 or BAABZL010000001_1_556.
- ATP + CoA + ddca => PPi + H+ + AMP + Lauroyl-CoA in the cytosol. acyl-coenzyme A ligase (EC 6.2.1.2, 6.2.1.3), encoded by BAABZL010000001_1_4392 or BAABZL010000001_1_556.
- ATP + CoA + Decanoate => PPi + H+ + AMP + Decanoyl-CoA in the cytosol. fatty-acid--CoA ligase (decanoate), peroxisomal (EC 6.2.1.2, 6.2.1.3), encoded by BAABZL010000001_1_4392 or BAABZL010000001_1_556.
- ATP + CoA + Fatty acid (Iso-C16:1) <=> PPi + H+ + AMP + Iso-C16:1 CoA in the cytosol. fatty-acid--CoA ligase (Iso-C16:1) (EC 6.2.1.2, 6.2.1.3), encoded by BAABZL010000001_1_4392 or BAABZL010000001_1_556.
- ATP + CoA + Fatty acid (Anteiso-C17:1) <=> PPi + H+ + AMP + Anteiso-C17:1 CoA in the cytosol. fatty-acid--CoA ligase (anteiso-C17:1) (EC 6.2.1.2, 6.2.1.3), encoded by BAABZL010000001_1_4392 or BAABZL010000001_1_556.
- ATP + CoA + Fatty acid (Iso-C17:1) <=> PPi + H+ + AMP + Iso-C17:1 CoA in the cytosol. fatty-acid--CoA ligase (Iso-C17:1) (EC 6.2.1.2, 6.2.1.3), encoded by BAABZL010000001_1_4392 or BAABZL010000001_1_556.
- ATP + CoA + fa1 => PPi + AMP + Iso-C14:0 CoA in the cytosol. fatty-acid--CoA ligase (Iso-C14:0) (EC 6.2.1.2, 6.2.1.3), encoded by BAABZL010000001_1_4392 or BAABZL010000001_1_556.
- ATP + CoA + fa4 => PPi + AMP + Anteiso-C15:0 CoA in the cytosol. fatty-acid--CoA ligase (anteiso-C15:0) (EC 6.2.1.2, 6.2.1.3), encoded by BAABZL010000001_1_4392 or BAABZL010000001_1_556.
- ATP + CoA + fa3 => PPi + AMP + Iso-C15:0 CoA in the cytosol. fatty-acid--CoA ligase (Iso-C15:0) (EC 6.2.1.2, 6.2.1.3), encoded by BAABZL010000001_1_4392 or BAABZL010000001_1_556.
- ATP + CoA + fa6 => PPi + AMP + Iso-C16:0 CoA in the cytosol. fatty-acid--CoA ligase (Iso-C16:0) (EC 6.2.1.2, 6.2.1.3), encoded by BAABZL010000001_1_4392 or BAABZL010000001_1_556.
- ATP + CoA + fa11 => PPi + AMP + Iso-C17:0 CoA in the cytosol. fatty-acid--CoA ligase (Iso-C17:0) (EC 6.2.1.2, 6.2.1.3), encoded by BAABZL010000001_1_4392 or BAABZL010000001_1_556.
- ATP + CoA + Oleate => PPi + H+ + AMP + cis-octadec-9-enoyl-coa in the cytosol. acyl coa transferase (c18:1(c9)) (EC 6.2.1.2, 6.2.1.3), encoded by BAABZL010000001_1_4392 or BAABZL010000001_1_556.